One subsystem of SRR9220028.asm1 (Gibbons-Lab/2021_microbiome_course_data), a genome-scale metabolic model of an organism or community that the file does not name: 5 reactions and 2 genes.
The model file names no subsystems; reactions are grouped by the subsystem or pathway that their identifiers have in BiGG, VMH, KEGG or MetaCyc, so a group may be only a fragment of its pathway.

reaction | equation | compartment | EC | gene rule | PMID
Adenosylcobinamide-phosphate synthase | Adenosyl-cobyric acid + 1-Aminopropan-2-ol + ATP -> Adenosyl cobinamide + ADP + H+ + Phosphate | cytosol | 6.3.1.10 | - | -
Hydroxymethylpyrimidine kinase (CTP) | 4-Amino-5-hydroxymethyl-2-methylpyrimidine + CTP -> 4-Amino-2-methyl-5-phosphomethylpyrimidine + CDP + H+ | cytosol | - | k141_24_8 | -
Hydroxymethylpyrimidine kinase (UTP) | 4-Amino-5-hydroxymethyl-2-methylpyrimidine + UTP -> 4-Amino-2-methyl-5-phosphomethylpyrimidine + H+ + UDP | cytosol | - | k141_24_8 | -
Hydroxymethylpyrimidine kinase (GTP) | 4-Amino-5-hydroxymethyl-2-methylpyrimidine + GTP -> 4-Amino-2-methyl-5-phosphomethylpyrimidine + GDP + H+ | cytosol | - | k141_24_8 | -
Phosphopantothenate-cysteine ligase | D-4'-Phosphopantothenate + CTP + L-Cysteine -> N-((R)-4-Phosphopantothenoyl)-L-cysteine + CDP + H+ + Phosphate | cytosol | 6.3.2.5 | k141_11_328 | -

Subsystem: Vitamins and Cofactor Biosynthesis